Vitamin B12 metabolism in Acinetobacter baumannii ATCC 17978
Subsystem of AGORA2 Acinetobacter baumannii ATCC 17978, a genome-scale metabolic model of Acinetobacter baumannii ATCC 17978, version 2.01. It holds 12 reactions and 4 genes.

1. Cobinamide adenyltransferase, EC 2.5.1.17
   ATP + Cobinamide + H+ <-> Adenosyl cobinamide + triphosphate(5-)  (cytosol)

2. Adenosyl cobinamide kinase, EC 2.7.1.156
   Adenosyl cobinamide + ATP -> Adenosyl cobinamide phosphate + ADP + H+  (cytosol)
   Genes: Acinetobacter_baumannii_ATCC_17978__.RAST.CDS.3079

3. Adenosyl cobinamide phosphate guanyltransferase, EC 2.7.1.156
   Adenosyl cobinamide phosphate + GTP + H+ -> Adenosine-GDP-cobinamide + Diphosphate  (cytosol)
   Genes: Acinetobacter_baumannii_ATCC_17978__.RAST.CDS.3079

4. Adenosylcobalamin 5-phosphate synthase, EC 3.1.3.73
   Adenosine-GDP-cobinamide + N1-(alpha-D-ribosyl)-5,6-dimethylbenzimidazole -> Adenosylcobalamin + GMP + H+  (cytosol)
   Genes: Acinetobacter_baumannii_ATCC_17978__.RAST.CDS.3083

5. Adenosyl cobinamide kinase (GTP), EC 2.7.1.156
   Adenosyl cobinamide + GTP -> Adenosyl cobinamide phosphate + GDP + H+  (cytosol)
   Genes: Acinetobacter_baumannii_ATCC_17978__.RAST.CDS.3079

6. Oxygen Independent coproporphyrinogen-III oxidase, EC 1.3.99.22
   2 S-Adenosyl-L-methionine + Coproporphyrinogen III -> 2 CO2 + 2 5-Deoxyadenosine + 2 L-methionine + Protoporphyrinogen IX  (cytosol)

7. protoporphyrinogen oxidase (anaerobic), EC 1.3.3.4
   3 Fumarate + Protoporphyrinogen IX -> Protoporphyrin + 3 Succinate  (cytosol)

8. alpha-ribazole 5-phosphate phosphatase, EC 3.1.3.-
   N1-(5-Phospho-alpha-D-ribosyl)-5,6-dimethylbenzimidazole + H2O -> phosphate + N1-(alpha-D-ribosyl)-5,6-dimethylbenzimidazole  (cytosol)
   Genes: Acinetobacter_baumannii_ATCC_17978__.RAST.CDS.3081

9. S adenosyl L methionine uroporphyrinogen III C methyltransferase
   S-Adenosyl-L-methionine + Uroporphyrinogen III <-> S-Adenosyl-L-homocysteine + H+ + Precorrin 1  (cytosol)
   Genes: Acinetobacter_baumannii_ATCC_17978__.RAST.CDS.518

10. S adenosyl L methionine precorrin 1 C methyltransferase
   S-Adenosyl-L-methionine + Precorrin 1 <-> S-Adenosyl-L-homocysteine + dihydrosirohydrochlorin  (cytosol)
   Genes: Acinetobacter_baumannii_ATCC_17978__.RAST.CDS.518

11. sirohydrochlorin dehydrogenase (NAD), EC 1.3.1.76, 2.1.1.107
   dihydrosirohydrochlorin + NAD+ -> H+ + NADH + sirohydrochlorin  (cytosol)

12. sirohydrochlorin ferrochelatase, EC 2.1.1.107, 1.3.1.76, 4.99.1.4
   Fe2+ + sirohydrochlorin -> 3 H+ + Siroheme  (cytosol)
   Genes: Acinetobacter_baumannii_ATCC_17978__.RAST.CDS.518